One subsystem of KBase model GCF_000354175.2, a genome-scale metabolic model of Vibrio alginolyticus NBRC 15630 = ATCC 17749: 18 reactions and 19 genes.
The model file names no subsystems; reactions are grouped by the subsystem or pathway that their identifiers have in BiGG, VMH, KEGG or MetaCyc, so a group may be only a fragment of its pathway.

1. ATP:shikimate 3-phosphotransferase, EC 2.7.1.71
   ATP + Shikimate <-> ADP + H+ + 3-phosphoshikimate  (cytosol)
   Genes: N646_RS09065
   KEGG R02412

2. Phosphoenolpyruvate:3-phosphoshikimate 5-O-(1-carboxyvinyl)-transferase, EC 2.5.1.19
   Phosphoenolpyruvate + 3-phosphoshikimate <-> Phosphate + 5-O--1-Carboxyvinyl-3-phosphoshikimate  (cytosol)
   Genes: N646_RS00415
   KEGG R03460

3. 5-O-(1-Carboxyvinyl)-3-phosphoshikimate phosphate-lyase (chorismate-forming), EC 4.2.3.5
   5-O--1-Carboxyvinyl-3-phosphoshikimate -> Phosphate + Chorismate  (cytosol)
   Genes: N646_RS06250
   KEGG R01714

4. Chorismate pyruvate-lyase (amino-accepting), EC 4.1.3.27
   L-Glutamine + Chorismate -> Pyruvate + L-Glutamate + H+ + Anthranilate  (cytosol)
   Genes: N646_RS04945 and N646_RS04950
   KEGG R00986

5. N-(5-Phospho-D-ribosyl)anthranilate:pyrophosphate phosphoribosyl-transferase, EC 2.4.2.18
   Anthranilate + PRPP -> PPi + H+ + N-5-phosphoribosyl-anthranilate  (cytosol)
   Genes: N646_RS04955
   KEGG R01073

6. N-(5-Phospho-beta-D-ribosyl)anthranilate ketol-isomerase, EC 5.3.1.24
   N-5-phosphoribosyl-anthranilate <-> 1-(2-carboxyphenylamino)-1-deoxyribulose 5-phosphate  (cytosol)
   Genes: N646_RS04960
   KEGG R03509

7. 1-(2-Carboxyphenylamino)-1-deoxy-D-ribulose-5-phosphate carboxy-lyase(cyclizing), EC 4.1.1.48
   H+ + 1-(2-carboxyphenylamino)-1-deoxyribulose 5-phosphate -> H2O + CO2 + Indoleglycerol phosphate  (cytosol)
   Genes: N646_RS04960
   KEGG R03508

8. (1S,2R)-1-C-(indol-3-yl)glycerol 3-phosphate D-glyceraldehyde-3-phosphate-lyase, EC 4.1.2.8, 4.2.1.20
   Indoleglycerol phosphate <-> Glyceraldehyde3-phosphate + indol  (cytosol)
   Genes: N646_RS04965 and N646_RS04970
   KEGG R02340

9. L-serine hydro-lyase (adding indole; L-tryptophan-forming), EC 4.2.1.122, 4.2.1.20
   L-Serine + indol -> H2O + L-Tryptophan  (cytosol)
   Genes: N646_RS04965 and N646_RS04970
   KEGG R00674

10. chorismate pyruvate-lyase (amino-accepting; anthranilate-forming), EC 4.1.3.27
   NH3 + Chorismate -> H2O + Pyruvate + H+ + Anthranilate  (cytosol)
   Genes: N646_RS04945 and N646_RS04950
   KEGG R00985

11. Chorismate pyruvatemutase, EC 5.4.99.5
   Chorismate -> Prephenate  (cytosol)
   KEGG R01715

12. Prephenate:NAD+ oxidoreductase(decarboxylating), EC 1.3.1.12
   NAD + Prephenate -> NADH + CO2 + p-hydroxyphenylpyruvate  (cytosol)
   Genes: N646_RS13410
   KEGG R01728

13. Prephenate:NADP+ oxidoreductase(decarboxylating), EC 1.3.1.13
   NADP + Prephenate -> NADPH + CO2 + p-hydroxyphenylpyruvate  (cytosol)
   Genes: N646_RS13410
   KEGG R01730

14. prephenate hydro-lyase (decarboxylating; phenylpyruvate-forming), EC 4.2.1.51, 4.2.1.91
   H+ + Prephenate -> H2O + CO2 + Phenylpyruvate  (cytosol)
   Genes: N646_RS13445 or N646_RS10780
   KEGG R01373

15. Shikimate:NADP+ 3-oxidoreductase, EC 1.1.1.25, 1.1.1.282
   NADP + Shikimate <-> NADPH + H+ + 3-Dehydroshikimate  (cytosol)
   Genes: N646_RS10625
   KEGG R02413

16. Phosphoenolpyruvate:D-erythrose-4-phosphate C-(1-carboxyvinyl)transferase (phosphate hydrolysing, 2-carboxy-2-oxoethyl-forming), EC 2.5.1.54, 4.1.2.15
   H2O + Phosphoenolpyruvate + D-Erythrose4-phosphate -> Phosphate + DAHP  (cytosol)
   Genes: N646_RS03955 and N646_RS03100 and N646_RS19455 and N646_RS13405
   KEGG R01826

17. 2-Dehydro-3-deoxy-D-arabino-heptonate 7-phosphate phosphate-lyase (cyclyzing), EC 4.2.3.4
   DAHP -> Phosphate + 5-Dehydroquinate  (cytosol)
   Genes: N646_RS09060
   KEGG R03083

18. 3-Dehydroquinate hydro-lyase, EC 4.2.1.10
   5-Dehydroquinate -> H2O + 3-Dehydroshikimate  (cytosol)
   Genes: N646_RS09730
   KEGG R03084

Subsystem: Phenylalanine, tyrosine and tryptophan biosynthesis